Published model iVS941_fixed: Cofactor and Prosthetic Group Biosynthesis, Porphyrin and Chlorophyll Metabolism
Organism: an organism that the file does not name
1 reaction.
The model file names no subsystems; reactions are grouped by the subsystem or pathway that their identifiers have in BiGG, VMH, KEGG or MetaCyc, so a group may be only a fragment of its pathway.

- ATP C10H12N5O13P3 + Co2+ + H2O + Hydrogenobyrinate a,c diamide -> ADP C10H12N5O10P2 + Cob(II)yrinate a,c diamide + 2 H+ + Phosphate in the cytoplasm. cobaltochelatase (EC 6.6.1.2), no gene assigned.